Pathway: Novobiocin biosynthesis - Sphingomonas sp. LK11
KEGG pathway splk00401
Organism: Sphingomonas sp. LK11 (Prokaryotes > Bacteria > Alphaproteobacteria > Sphingomonas)
Projected from a reference pathway through KEGG orthologs, so not all of it need apply to this organism.
Class: Metabolism > Biosynthesis of other secondary metabolites

## Reactions
- L-Tyrosine <=> 3-(4-Hydroxyphenyl)pyruvate. L-Tyrosine + 2-Oxoglutarate <=> 3-(4-Hydroxyphenyl)pyruvate + L-Glutamate (R00734, EC 2.6.1.1, 2.6.1.57, 2.6.1.9). Catalysed by aspartate aminotransferase: AV944_01670; histidinol-phosphate aminotransferase: AV944_01860; aromatic-amino-acid transaminase: AV944_11885.
- Prephenate => 3-(4-Hydroxyphenyl)pyruvate. Prephenate + NAD+ <=> 3-(4-Hydroxyphenyl)pyruvate + CO2 + NADH + H+ (R01728, EC 1.3.1.12). Catalysed by cyclohexadieny/prephenate dehydrogenase: AV944_01865.
